Exchange and demand reactions in Klebsiella pneumoniae subsp. pneumoniae MGH 78578
Subsystem of model (Naufal-Alif28/KPN_GENRE), a genome-scale metabolic model of Klebsiella pneumoniae subsp. pneumoniae MGH 78578. It holds 27 reactions.

Boundary reactions, extracellular space, leaves the system: CO2; D-Alanine; H2O; Uracil; L-Valine.

Boundary reactions, extracellular space, enters the system: L-Cysteine; Adenosine; L-Arginine; Phosphate; L-Proline; L-Histidine; Glycine; L-Serine; L-Isoleucine; Thymidine C10H14N2O5; L-Tryptophan; L-Tyrosine; Uridine; L-Lysine; L-Methionine; Sodium; O2; L-Phenylalanine.

Boundary reactions, extracellular space, both ways: Deoxycytidine; H+; D-Glucose; L-Glutamate.